One subsystem of L_lactis_NZ9000 (DriesClose/Validation-PaRMMoSaHN), a genome-scale metabolic model of an organism or community that the file does not name: 5 reactions and 18 genes.

1. ATP phosphohydrolase (protein-secreting), EC 7.1.2.2, 3.6.3.14
   H2O + ATP -> Phosphate + H+ + ADP  (cytosol)
   Genes: (KDHFCO_10065 and KDHFCO_10075) or KDHFCO_01420 or KDHFCO_01425 or KDHFCO_01725 or KDHFCO_01730 or KDHFCO_06260 or KDHFCO_06265 or KDHFCO_06510 or KDHFCO_08035 or KDHFCO_08250 or KDHFCO_08415 or KDHFCO_09605 or KDHFCO_09810 or KDHFCO_09815 or KDHFCO_10050 or KDHFCO_10265

2. Teichoic acid (unsubstituted) export, EC 7.5.2.4, 3.6.3.40
   Prenol-45n teichoic acid + Peptidoglycan polymer (n-1 subunits) <-> H+ + Undecaprenylphosphate + glycerol teichoic acid (n=45), linked, unsubstituted  (cytosol)
   Genes: KDHFCO_08415

3. UDP-N-acetyl-D-glucosamine:undecaprenyl-phosphate N-acetyl-D-glucosamine phosphotransferase, EC 2.7.8.33
   UDP-N-acetylglucosamine + Undecaprenylphosphate <-> UMP + Undecaprenyl diphospho N-acetyl-glucosamine  (cytosol)
   Genes: KDHFCO_10255

4. Teichoic acid (glucose substituted) export, EC 7.5.2.4, 3.6.3.40
   Peptidoglycan polymer (n-1 subunits) + Prenol-45n teichoic acid-glucose substituted <-> H+ + Undecaprenylphosphate + glycerol teichoic acid (n=45), linked, glucose substituted  (cytosol)
   Genes: KDHFCO_08415

5. Teichoic acid (D-alanine substituted) export, EC 7.5.2.4, 3.6.3.40
   Peptidoglycan polymer (n-1 subunits) + Prenol-45n teichoic acid-alanine substituted <-> H+ + Undecaprenylphosphate + glycerol teichoic acid (n=45), linked, D-ala substituted  (cytosol)
   Genes: KDHFCO_08415

Subsystem: poly(ribitol phosphate) wall teichoic acid biosynthesis II (S. aureus)